A KEGG organism pathway
Organism: Selaginella moellendorffii (Eukaryotes > Plants > other Vascular plants > Ferns) (part 3 of 16)
Genes are placed on KEGG's reference pathway by orthology. The organism may not use every step.

Reaction sequence 11:
6) D-Glyceraldehyde 3-phosphate <=> 3-Phospho-D-glyceroyl phosphate. Reaction R01061 (SELMODRAFT_169833, SELMODRAFT_175430, SELMODRAFT_234134, SELMODRAFT_439282), as in step 3 of reaction sequence 6. Alternatively: Reaction R01063 (SELMODRAFT_179517, SELMODRAFT_181561, SELMODRAFT_270825, SELMODRAFT_271457), as in step 3 of reaction sequence 6.
7) 3-Phospho-D-glyceroyl phosphate <=> 3-Phospho-D-glycerate. Reaction R01512 (SELMODRAFT_107116, SELMODRAFT_231942, SELMODRAFT_267533, SELMODRAFT_438792, SELMODRAFT_442818, SELMODRAFT_96742), as in step 2 of reaction sequence 6.
8) 3-Phospho-D-glycerate <=> 2-Phospho-D-glycerate. 2-Phospho-D-glycerate <=> 3-Phospho-D-glycerate (R01518, EC 5.4.2.11, 5.4.2.12). Catalysed by 2,3-bisphosphoglycerate-dependent phosphoglycerate mutase: SELMODRAFT_104487, SELMODRAFT_89377; 2,3-bisphosphoglycerate-independent phosphoglycerate mutase: SELMODRAFT_268877, SELMODRAFT_98756.
9) 2-Phospho-D-glycerate <=> Phosphoenolpyruvate. 2-Phospho-D-glycerate <=> Phosphoenolpyruvate + H2O (R00658, EC 4.2.1.11). Catalysed by enolase 1/2/3: SELMODRAFT_120189, SELMODRAFT_165356, SELMODRAFT_167539, SELMODRAFT_231966, SELMODRAFT_78644, SELMODRAFT_96269.
10) Phosphoenolpyruvate <=> Pyruvate. ATP + Pyruvate <=> ADP + Phosphoenolpyruvate (R00200, EC 2.7.1.40). Catalysed by pyruvate kinase: SELMODRAFT_112650, SELMODRAFT_116243, SELMODRAFT_134716, SELMODRAFT_139314, SELMODRAFT_140876, SELMODRAFT_167228, SELMODRAFT_171246, SELMODRAFT_180610, SELMODRAFT_181628, SELMODRAFT_231516, SELMODRAFT_234345, SELMODRAFT_234443, SELMODRAFT_404685, SELMODRAFT_428921.

Reaction sequence 12 (genes listed for only part of it):
1) Geranylgeranyl diphosphate <=> Prephytoene diphosphate. 2 Geranylgeranyl diphosphate <=> Diphosphate + Prephytoene diphosphate (R02065, EC 2.5.1.32). Catalysed by 15-cis-phytoene synthase: SELMODRAFT_116607, SELMODRAFT_233658.
2) Prephytoene diphosphate <=> 15-cis-Phytoene. Prephytoene diphosphate <=> Diphosphate + 15-cis-Phytoene (R04218, EC 2.5.1.32). Catalysed by 15-cis-phytoene synthase: SELMODRAFT_116607, SELMODRAFT_233658.
3) 15-cis-Phytoene <=> 15,9'-dicis-Phytofluene. 15-cis-Phytoene + Plastoquinone <=> 15,9'-dicis-Phytofluene + Plastoquinol (R09653, EC 1.3.5.5). Catalysed by 15-cis-phytoene desaturase: SELMODRAFT_232430, SELMODRAFT_269459.
4) 15,9'-dicis-Phytofluene <=> 9,15,9'-tricis-zeta-Carotene. 15,9'-dicis-Phytofluene + Plastoquinone <=> 9,15,9'-tricis-zeta-Carotene + Plastoquinol (R09654, EC 1.3.5.5). Catalysed by 15-cis-phytoene desaturase: SELMODRAFT_232430, SELMODRAFT_269459.
5) 9,15,9'-tricis-zeta-Carotene <=> 9,9'-dicis-zeta-Carotene (R09655, EC 5.2.1.12). Catalysed by zeta-carotene isomerase: SELMODRAFT_13999, SELMODRAFT_157819.
6) 9,9'-dicis-zeta-Carotene <=> 7,9,9'-tricis-Neurosporene. 9,9'-dicis-zeta-Carotene + Quinone <=> 7,9,9'-tricis-Neurosporene + Hydroquinone (R09656, EC 1.3.5.6). Catalysed by zeta-carotene desaturase: SELMODRAFT_108745, SELMODRAFT_146971.
7) 7,9,9'-tricis-Neurosporene <=> 7,9,7',9'-tetracis-Lycopene. 7,9,9'-tricis-Neurosporene + Quinone <=> 7,9,7',9'-tetracis-Lycopene + Hydroquinone (R09658, EC 1.3.5.6). Catalysed by zeta-carotene desaturase: SELMODRAFT_108745, SELMODRAFT_146971.
8) 7,9,7',9'-tetracis-Lycopene <=> Lycopene (R07512, EC 5.2.1.13). Catalysed by prolycopene isomerase: SELMODRAFT_174745, SELMODRAFT_176387.
9) From the product of step 2: 15-cis-Phytoene <=> all-trans-Phytofluene. Reaction R09692. No gene is listed for this step.
10) all-trans-Phytofluene <=> all-trans-zeta-Carotene. all-trans-Phytofluene + Acceptor <=> all-trans-zeta-Carotene + Reduced acceptor (R04787, EC 1.3.5.5). Catalysed by 15-cis-phytoene desaturase: SELMODRAFT_232430, SELMODRAFT_269459.
11) all-trans-zeta-Carotene <=> all-trans-Neurosporene. all-trans-zeta-Carotene + Reduced acceptor + Oxygen <=> all-trans-Neurosporene + 2 H2O + Acceptor (R04798, EC 1.3.5.6). Catalysed by zeta-carotene desaturase: SELMODRAFT_108745, SELMODRAFT_146971.
12) all-trans-Neurosporene <=> Lycopene. all-trans-Neurosporene + Reduced acceptor + Oxygen <=> Lycopene + Acceptor + 2 H2O (R04800, EC 1.3.5.6). Catalysed by zeta-carotene desaturase: SELMODRAFT_108745, SELMODRAFT_146971.

Reaction sequence 13:
1) D-Ribulose 1,5-bisphosphate <=> 2-Phosphoglycolate + 3-Phospho-D-glycerate. D-Ribulose 1,5-bisphosphate + Oxygen <=> 3-Phospho-D-glycerate + 2-Phosphoglycolate (R03140, EC 4.1.1.39). Catalysed by ribulose-bisphosphate carboxylase large chain: rbcL; ribulose-bisphosphate carboxylase small chain: SELMODRAFT_147927, SELMODRAFT_17395, SELMODRAFT_186173, SELMODRAFT_236158.
2) 2-Phosphoglycolate <=> Glycolate. 2-Phosphoglycolate + H2O <=> Glycolate + Orthophosphate (R01334, EC 3.1.3.18). Catalysed by phosphoglycolate phosphatase: SELMODRAFT_272252, SELMODRAFT_417198.
3) Glycolate + Oxygen <=> Glyoxylate + Hydrogen peroxide (R00475, EC 1.1.3.15). Catalysed by (S)-2-hydroxy-acid oxidase: SELMODRAFT_119126, SELMODRAFT_266585, SELMODRAFT_270767, SELMODRAFT_402239.
4) Hydrogen peroxide => Oxygen. 2 Hydrogen peroxide <=> Oxygen + 2 H2O (R00009, EC 1.11.1.6). Catalysed by catalase: SELMODRAFT_102601, SELMODRAFT_106736, SELMODRAFT_140901, SELMODRAFT_167253, SELMODRAFT_178171, SELMODRAFT_438313.
5) From the product of step 3: Glyoxylate + L-Glutamate <=> 2-Oxoglutarate + Glycine. Glycine + 2-Oxoglutarate <=> Glyoxylate + L-Glutamate (R00372, EC 2.6.1.4, 2.6.1.44). Catalysed by alanine-glyoxylate transaminase / (R)-3-amino-2-methylpropionate-pyruvate transaminase: SELMODRAFT_143081, SELMODRAFT_235068; alanine-glyoxylate transaminase / serine-glyoxylate transaminase / serine-pyruvate transaminase: SELMODRAFT_147375, SELMODRAFT_228964, SELMODRAFT_267279, SELMODRAFT_448066; glutamate--glyoxylate aminotransferase: SELMODRAFT_145611, SELMODRAFT_267931.
* Alternative to step 5: Glyoxylate <=> Glycine. L-Alanine + Glyoxylate <=> Pyruvate + Glycine (R00369, EC 2.6.1.44). Catalysed by alanine-glyoxylate transaminase / (R)-3-amino-2-methylpropionate-pyruvate transaminase: SELMODRAFT_143081, SELMODRAFT_235068; alanine-glyoxylate transaminase / serine-glyoxylate transaminase / serine-pyruvate transaminase: SELMODRAFT_147375, SELMODRAFT_228964, SELMODRAFT_267279, SELMODRAFT_448066; glutamate--glyoxylate aminotransferase: SELMODRAFT_145611, SELMODRAFT_267931.
6) Glycine <=> L-Serine. 5,10-Methylenetetrahydrofolate + Glycine + H2O <=> Tetrahydrofolate + L-Serine (R00945, EC 2.1.2.1). Catalysed by glycine hydroxymethyltransferase: SELMODRAFT_166496, SELMODRAFT_232016, SELMODRAFT_234535, SELMODRAFT_235922, SELMODRAFT_270566, SELMODRAFT_270660, SELMODRAFT_271551, SELMODRAFT_90314.
7) L-Serine + Glyoxylate <=> Hydroxypyruvate + Glycine (R00588, EC 2.6.1.45). Catalysed by alanine-glyoxylate transaminase / serine-glyoxylate transaminase / serine-pyruvate transaminase: SELMODRAFT_147375, SELMODRAFT_228964, SELMODRAFT_267279, SELMODRAFT_448066.
8) Hydroxypyruvate <=> D-Glycerate. D-Glycerate + NAD+ <=> Hydroxypyruvate + NADH + H+ (R01388, EC 1.1.1.81). Catalysed by glyoxylate/hydroxypyruvate reductase: SELMODRAFT_156743. Alternatively: D-Glycerate + NADP+ <=> Hydroxypyruvate + NADPH + H+ (R01392, EC 1.1.1.79, 1.1.1.81). Catalysed by glyoxylate/hydroxypyruvate reductase: SELMODRAFT_156743; glyoxylate/succinic semialdehyde reductase: SELMODRAFT_416042, SELMODRAFT_440437.
9) D-Glycerate <=> 3-Phospho-D-glycerate. ATP + D-Glycerate <=> ADP + 3-Phospho-D-glycerate (R01514, EC 2.7.1.31). Catalysed by D-glycerate 3-kinase: SELMODRAFT_120297, SELMODRAFT_97903.
10) From the product of step 7: Glycine <=> Ammonia. Glycine + Tetrahydrofolate + NAD+ <=> 5,10-Methylenetetrahydrofolate + Ammonia + CO2 + NADH + H+ (R01221, EC 1.4.1.27). Catalysed by glycine cleavage system P protein (glycine dehydrogenase): SELMODRAFT_153563, SELMODRAFT_159459; dihydrolipoyl dehydrogenase: SELMODRAFT_116004, SELMODRAFT_134914, SELMODRAFT_270051, SELMODRAFT_445122; glycine cleavage system T protein (aminomethyltransferase): SELMODRAFT_162066, SELMODRAFT_272095; glycine cleavage system H protein: SELMODRAFT_113331, SELMODRAFT_129640.

Reaction sequence 14:
1) 5-Phospho-alpha-D-ribose 1-diphosphate <=> 1-(5-Phospho-D-ribosyl)-ATP. 1-(5-Phospho-D-ribosyl)-ATP + Diphosphate <=> ATP + 5-Phospho-alpha-D-ribose 1-diphosphate (R01071, EC 2.4.2.17). Catalysed by ATP phosphoribosyltransferase: SELMODRAFT_158178, SELMODRAFT_173388.
2) 1-(5-Phospho-D-ribosyl)-ATP <=> Phosphoribosyl-AMP. 1-(5-Phospho-D-ribosyl)-ATP + H2O <=> Phosphoribosyl-AMP + Diphosphate (R04035, EC 3.6.1.31). Catalysed by phosphoribosyl-AMP cyclohydrolase / phosphoribosyl-ATP pyrophosphohydrolase: SELMODRAFT_409257, SELMODRAFT_411322.
3) Phosphoribosyl-AMP <=> 5-(5-Phospho-D-ribosylaminoformimino)-1-(5-phosphoribosyl)-imidazole-4-carboxamide. Phosphoribosyl-AMP + H2O <=> 5-(5-Phospho-D-ribosylaminoformimino)-1-(5-phosphoribosyl)-imidazole-4-carboxamide (R04037, EC 3.5.4.19). Catalysed by phosphoribosyl-AMP cyclohydrolase / phosphoribosyl-ATP pyrophosphohydrolase: SELMODRAFT_409257, SELMODRAFT_411322.
4) 5-(5-Phospho-D-ribosylaminoformimino)-1-(5-phosphoribosyl)-imidazole-4-carboxamide <=> N-(5'-Phospho-D-1'-ribulosylformimino)-5-amino-1-(5''-phospho-D-ribosyl)-4-imidazolecarboxamide (R04640, EC 5.3.1.16). Catalysed by phosphoribosylformimino-5-aminoimidazole carboxamide ribotide isomerase: SELMODRAFT_121182, SELMODRAFT_122979, SELMODRAFT_123026.
5) N-(5'-Phospho-D-1'-ribulosylformimino)-5-amino-1-(5''-phospho-D-ribosyl)-4-imidazolecarboxamide <=> D-erythro-1-(Imidazol-4-yl)glycerol 3-phosphate. N-(5'-Phospho-D-1'-ribulosylformimino)-5-amino-1-(5''-phospho-D-ribosyl)-4-imidazolecarboxamide + L-Glutamine <=> D-erythro-1-(Imidazol-4-yl)glycerol 3-phosphate + 1-(5'-Phosphoribosyl)-5-amino-4-imidazolecarboxamide + L-Glutamate (R04558, EC 4.3.2.10). Catalysed by imidazole glycerol-phosphate synthase: SELMODRAFT_175228, SELMODRAFT_89407.
6) D-erythro-1-(Imidazol-4-yl)glycerol 3-phosphate <=> 3-(Imidazol-4-yl)-2-oxopropyl phosphate. D-erythro-1-(Imidazol-4-yl)glycerol 3-phosphate <=> 3-(Imidazol-4-yl)-2-oxopropyl phosphate + H2O (R03457, EC 4.2.1.19). Catalysed by imidazoleglycerol-phosphate dehydratase: SELMODRAFT_169036, SELMODRAFT_227163.
7) 3-(Imidazol-4-yl)-2-oxopropyl phosphate <=> L-Histidinol phosphate. L-Histidinol phosphate + 2-Oxoglutarate <=> 3-(Imidazol-4-yl)-2-oxopropyl phosphate + L-Glutamate (R03243, EC 2.6.1.9). Catalysed by histidinol-phosphate aminotransferase: EMB2196-2 (SELMODRAFT_163467), EMB2196-1 (SELMODRAFT_86787).
8) L-Histidinol phosphate <=> L-Histidinol. L-Histidinol phosphate + H2O <=> L-Histidinol + Orthophosphate (R03013, EC 3.1.3.15). Catalysed by inositol-phosphate phosphatase / L-galactose 1-phosphate phosphatase / histidinol-phosphatase: SELMODRAFT_270021, SELMODRAFT_81253.
9) L-Histidinol <=> L-Histidinal. L-Histidinol + NAD+ <=> L-Histidinal + NADH + H+ (R03012, EC 1.1.1.23). Catalysed by histidinol dehydrogenase: SELMODRAFT_107041, SELMODRAFT_417335, SELMODRAFT_96933.
10) L-Histidinal <=> L-Histidine. L-Histidinal + H2O + NAD+ <=> L-Histidine + NADH + H+ (R01163, EC 1.1.1.23). Catalysed by histidinol dehydrogenase: SELMODRAFT_107041, SELMODRAFT_417335, SELMODRAFT_96933.

Reaction sequence 15 (genes listed for only part of it):
1) 5-Phospho-alpha-D-ribose 1-diphosphate + L-Glutamine <=> 5-Phosphoribosylamine. 5-Phosphoribosylamine + Diphosphate + L-Glutamate <=> L-Glutamine + 5-Phospho-alpha-D-ribose 1-diphosphate + H2O (R01072, EC 2.4.2.14). Catalysed by amidophosphoribosyltransferase: SELMODRAFT_420135, SELMODRAFT_443310, SELMODRAFT_84776, SELMODRAFT_95387.
2) 5-Phosphoribosylamine <=> 5'-Phosphoribosylglycinamide. ATP + 5-Phosphoribosylamine + Glycine <=> ADP + Orthophosphate + 5'-Phosphoribosylglycinamide (R04144, EC 6.3.4.13). Catalysed by phosphoribosylamine---glycine ligase: SELMODRAFT_102290, SELMODRAFT_80448.
3) 5'-Phosphoribosylglycinamide <=> 5'-Phosphoribosyl-N-formylglycinamide. 10-Formyltetrahydrofolate + 5'-Phosphoribosylglycinamide <=> Tetrahydrofolate + 5'-Phosphoribosyl-N-formylglycinamide (R04325, EC 2.1.2.2). Catalysed by phosphoribosylglycinamide formyltransferase: SELMODRAFT_47312, SELMODRAFT_67310.
4) 5'-Phosphoribosyl-N-formylglycinamide <=> 2-(Formamido)-N1-(5'-phosphoribosyl)acetamidine. ATP + 5'-Phosphoribosyl-N-formylglycinamide + L-Glutamine + H2O <=> ADP + Orthophosphate + 2-(Formamido)-N1-(5'-phosphoribosyl)acetamidine + L-Glutamate (R04463, EC 6.3.5.3). Catalysed by phosphoribosylformylglycinamidine synthase: SELMODRAFT_114727, SELMODRAFT_165866.
5) 2-(Formamido)-N1-(5'-phosphoribosyl)acetamidine <=> Aminoimidazole ribotide. ATP + 2-(Formamido)-N1-(5'-phosphoribosyl)acetamidine <=> ADP + Orthophosphate + Aminoimidazole ribotide (R04208, EC 6.3.3.1). Catalysed by phosphoribosylformylglycinamidine cyclo-ligase: SELMODRAFT_117177, SELMODRAFT_132606, SELMODRAFT_234696, SELMODRAFT_422140, SELMODRAFT_92321.
6) Aminoimidazole ribotide <=> 5-Carboxyamino-1-(5-phospho-D-ribosyl)imidazole. Reaction R07404. No gene is listed for this step.
7) 5-Carboxyamino-1-(5-phospho-D-ribosyl)imidazole <=> 1-(5-Phospho-D-ribosyl)-5-amino-4-imidazolecarboxylate. Reaction R07405. No gene is listed for this step.
* Alternative to steps 6-7: Aminoimidazole ribotide <=> 1-(5-Phospho-D-ribosyl)-5-amino-4-imidazolecarboxylate. 1-(5-Phospho-D-ribosyl)-5-amino-4-imidazolecarboxylate <=> Aminoimidazole ribotide + CO2 (R04209, EC 4.1.1.21). Catalysed by phosphoribosylaminoimidazole carboxylase: SELMODRAFT_121407, SELMODRAFT_123573, SELMODRAFT_79988.
8) 1-(5-Phospho-D-ribosyl)-5-amino-4-imidazolecarboxylate <=> 1-(5'-Phosphoribosyl)-5-amino-4-(N-succinocarboxamide)-imidazole. ATP + 1-(5-Phospho-D-ribosyl)-5-amino-4-imidazolecarboxylate + L-Aspartate <=> ADP + Orthophosphate + 1-(5'-Phosphoribosyl)-5-amino-4-(N-succinocarboxamide)-imidazole (R04591, EC 6.3.2.6). Catalysed by phosphoribosylaminoimidazole-succinocarboxamide synthase: SELMODRAFT_135614, SELMODRAFT_409077.
9) 1-(5'-Phosphoribosyl)-5-amino-4-(N-succinocarboxamide)-imidazole <=> 1-(5'-Phosphoribosyl)-5-amino-4-imidazolecarboxamide. 1-(5'-Phosphoribosyl)-5-amino-4-(N-succinocarboxamide)-imidazole <=> Fumarate + 1-(5'-Phosphoribosyl)-5-amino-4-imidazolecarboxamide (R04559, EC 4.3.2.2). Catalysed by adenylosuccinate lyase: SELMODRAFT_103306, SELMODRAFT_82092.
10) 1-(5'-Phosphoribosyl)-5-amino-4-imidazolecarboxamide <=> 1-(5'-Phosphoribosyl)-5-formamido-4-imidazolecarboxamide. 10-Formyltetrahydrofolate + 1-(5'-Phosphoribosyl)-5-amino-4-imidazolecarboxamide <=> Tetrahydrofolate + 1-(5'-Phosphoribosyl)-5-formamido-4-imidazolecarboxamide (R04560, EC 2.1.2.3). Catalysed by phosphoribosylaminoimidazolecarboxamide formyltransferase / IMP cyclohydrolase: SELMODRAFT_129214, SELMODRAFT_180496.
11) 1-(5'-Phosphoribosyl)-5-formamido-4-imidazolecarboxamide <=> IMP. IMP + H2O <=> 1-(5'-Phosphoribosyl)-5-formamido-4-imidazolecarboxamide (R01127, EC 3.5.4.10). Catalysed by phosphoribosylaminoimidazolecarboxamide formyltransferase / IMP cyclohydrolase: SELMODRAFT_129214, SELMODRAFT_180496.

Reaction sequence 16:
1) L-Glutamate <=> L-Glutamyl-tRNA(Glu). tRNA(Glu) + L-Glutamate + ATP <=> L-Glutamyl-tRNA(Glu) + Diphosphate + AMP (R05578, EC 6.1.1.17). Catalysed by glutamyl-tRNA synthetase: SELMODRAFT_121308, SELMODRAFT_172681, SELMODRAFT_180792, SELMODRAFT_446550.
2) L-Glutamyl-tRNA(Glu) <=> (S)-4-Amino-5-oxopentanoate. L-Glutamyl-tRNA(Glu) + NADPH + H+ <=> (S)-4-Amino-5-oxopentanoate + tRNA(Glu) + NADP+ (R04109, EC 1.2.1.70). Catalysed by glutamyl-tRNA reductase: SELMODRAFT_171031, SELMODRAFT_187364, SELMODRAFT_404258, SELMODRAFT_428036.
3) (S)-4-Amino-5-oxopentanoate <=> 5-Aminolevulinate. 5-Aminolevulinate <=> (S)-4-Amino-5-oxopentanoate (R02272, EC 5.4.3.8). Catalysed by glutamate-1-semialdehyde 2,1-aminomutase: SELMODRAFT_183248, SELMODRAFT_271939.
4) 5-Aminolevulinate <=> Porphobilinogen. 2 5-Aminolevulinate <=> Porphobilinogen + 2 H2O (R00036, EC 4.2.1.24). Catalysed by porphobilinogen synthase: SELMODRAFT_426840, SELMODRAFT_441909.
5) Porphobilinogen <=> Hydroxymethylbilane. 4 Porphobilinogen + H2O <=> Hydroxymethylbilane + 4 Ammonia (R00084, EC 2.5.1.61). Catalysed by hydroxymethylbilane synthase: SELMODRAFT_164683, SELMODRAFT_447969.
6) Hydroxymethylbilane <=> Uroporphyrinogen III. Hydroxymethylbilane <=> Uroporphyrinogen III + H2O (R03165, EC 4.2.1.75). Catalysed by uroporphyrinogen-III synthase: SELMODRAFT_403066, SELMODRAFT_422651.
7) Uroporphyrinogen III <=> Coproporphyrinogen III. Uroporphyrinogen III <=> Coproporphyrinogen III + 4 CO2 (R03197, EC 4.1.1.37). Catalysed by uroporphyrinogen decarboxylase: SELMODRAFT_231982, SELMODRAFT_235444, SELMODRAFT_408952, SELMODRAFT_438672.
8) Coproporphyrinogen III <=> Protoporphyrinogen IX. Coproporphyrinogen III + Oxygen <=> Protoporphyrinogen IX + 2 CO2 + 2 H2O (R03220, EC 1.3.3.3). Catalysed by coproporphyrinogen III oxidase: SELMODRAFT_131328.
9) Protoporphyrinogen IX <=> Protoporphyrin. Protoporphyrinogen IX + 3 Oxygen <=> Protoporphyrin + 3 Hydrogen peroxide (R03222, EC 1.3.3.4). Catalysed by protoporphyrinogen/coproporphyrinogen III oxidase: SELMODRAFT_103055, SELMODRAFT_229034, SELMODRAFT_271323, SELMODRAFT_82264.
10) Protoporphyrin <=> Heme. Protoporphyrin + Fe2+ <=> Heme + 2 H+ (R00310, EC 4.98.1.1). Catalysed by protoporphyrin/coproporphyrin ferrochelatase: FC1-2 (SELMODRAFT_127577), FC2-2 (SELMODRAFT_439765), FC2-1 (SELMODRAFT_73819), FC1-1 (SELMODRAFT_79792).

Reaction sequence 17 (genes listed for only part of it):
1) Chorismate <=> Isochorismate (R01717, EC 5.4.4.2). Catalysed by menaquinone-specific isochorismate synthase: SELMODRAFT_121384, SELMODRAFT_123591; isochorismate synthase / 2-succinyl-5-enolpyruvyl-6-hydroxy-3-cyclohexene-1-carboxylate synthase / 2-succinyl-6-hydroxy-2,4-cyclohexadiene-1-carboxylate synthase / o-succinylbenzoate synthase: SELMODRAFT_121498, SELMODRAFT_157803.
2) Isochorismate <=> 2-Succinyl-5-enolpyruvyl-6-hydroxy-3-cyclohexene-1-carboxylate. Isochorismate + 2-Oxoglutarate <=> 2-Succinyl-5-enolpyruvyl-6-hydroxy-3-cyclohexene-1-carboxylate + CO2 (R08165, EC 2.2.1.9). Catalysed by isochorismate synthase / 2-succinyl-5-enolpyruvyl-6-hydroxy-3-cyclohexene-1-carboxylate synthase / 2-succinyl-6-hydroxy-2,4-cyclohexadiene-1-carboxylate synthase / o-succinylbenzoate synthase: SELMODRAFT_121498, SELMODRAFT_157803.
3) 2-Succinyl-5-enolpyruvyl-6-hydroxy-3-cyclohexene-1-carboxylate <=> (1R,6R)-6-Hydroxy-2-succinylcyclohexa-2,4-diene-1-carboxylate. 2-Succinyl-5-enolpyruvyl-6-hydroxy-3-cyclohexene-1-carboxylate <=> (1R,6R)-6-Hydroxy-2-succinylcyclohexa-2,4-diene-1-carboxylate + Pyruvate (R08166, EC 4.2.99.20). Catalysed by isochorismate synthase / 2-succinyl-5-enolpyruvyl-6-hydroxy-3-cyclohexene-1-carboxylate synthase / 2-succinyl-6-hydroxy-2,4-cyclohexadiene-1-carboxylate synthase / o-succinylbenzoate synthase: SELMODRAFT_121498, SELMODRAFT_157803.
4) (1R,6R)-6-Hydroxy-2-succinylcyclohexa-2,4-diene-1-carboxylate <=> 2-Succinylbenzoate. 2-Succinylbenzoate + H2O <=> (1R,6R)-6-Hydroxy-2-succinylcyclohexa-2,4-diene-1-carboxylate (R04031, EC 4.2.1.113). Catalysed by isochorismate synthase / 2-succinyl-5-enolpyruvyl-6-hydroxy-3-cyclohexene-1-carboxylate synthase / 2-succinyl-6-hydroxy-2,4-cyclohexadiene-1-carboxylate synthase / o-succinylbenzoate synthase: SELMODRAFT_121498, SELMODRAFT_157803.
5) 2-Succinylbenzoate <=> 2-Succinylbenzoyl-CoA. ATP + 2-Succinylbenzoate + CoA <=> AMP + Diphosphate + 2-Succinylbenzoyl-CoA (R04030, EC 6.2.1.26). Catalysed by o-succinylbenzoate---CoA ligase: SELMODRAFT_104722, SELMODRAFT_89333.
6) 2-Succinylbenzoyl-CoA <=> 1,4-Dihydroxy-2-naphthoyl-CoA. 2-Succinylbenzoyl-CoA <=> 1,4-Dihydroxy-2-naphthoyl-CoA + H2O (R07263, EC 4.1.3.36). Catalysed by naphthoate synthase: SELMODRAFT_170069, SELMODRAFT_229493.
7) 1,4-Dihydroxy-2-naphthoyl-CoA <=> 1,4-Dihydroxy-2-naphthoate. 1,4-Dihydroxy-2-naphthoyl-CoA + H2O <=> 1,4-Dihydroxy-2-naphthoate + CoA (R07262, EC 3.1.2.28). Catalysed by 1,4-dihydroxy-2-naphthoyl-CoA hydrolase: SELMODRAFT_139210, SELMODRAFT_156340.
8) 1,4-Dihydroxy-2-naphthoate <=> 2-Carboxy-1,4-naphthoquinone. Reaction R12254. No gene is listed for this step.
9) 2-Carboxy-1,4-naphthoquinone + Phytyl diphosphate <=> 2-Phytyl-1,4-naphthoquinone. Phytyl diphosphate + 2-Carboxy-1,4-naphthoquinone <=> 2-Phytyl-1,4-naphthoquinone + Diphosphate + CO2 (R12255, EC 2.5.1.130). Catalysed by 2-carboxy-1,4-naphthoquinone phytyltransferase: SELMODRAFT_57400, SELMODRAFT_67325.
10) 2-Phytyl-1,4-naphthoquinone <=> Demethylphylloquinol. 2-Phytyl-1,4-naphthoquinone + NADPH + H+ <=> Demethylphylloquinol + NADP+ (R11061, EC 1.6.5.12). Catalysed by demethylphylloquinone reductase: SELMODRAFT_178273, SELMODRAFT_268023.
11) Demethylphylloquinol <=> Phylloquinol. Demethylphylloquinol + S-Adenosyl-L-methionine <=> Phylloquinol + S-Adenosyl-L-homocysteine (R04994, EC 2.1.1.329). Catalysed by demethylphylloquinol methyltransferase: SELMODRAFT_141944, SELMODRAFT_96041.

Reaction sequence 18:
1) GTP <=> 2,5-Diamino-6-(5-phospho-D-ribosylamino)pyrimidin-4(3H)-one. GTP + 4 H2O <=> Formate + 2,5-Diamino-6-(5-phospho-D-ribosylamino)pyrimidin-4(3H)-one + 2 Orthophosphate (R00425, EC 3.5.4.25). Catalysed by 3,4-dihydroxy 2-butanone 4-phosphate synthase / GTP cyclohydrolase II: SELMODRAFT_163744, SELMODRAFT_169117, SELMODRAFT_77333, SELMODRAFT_95163.
2) 2,5-Diamino-6-(5-phospho-D-ribosylamino)pyrimidin-4(3H)-one <=> 5-Amino-6-(5'-phosphoribosylamino)uracil. 2,5-Diamino-6-(5-phospho-D-ribosylamino)pyrimidin-4(3H)-one + H2O <=> 5-Amino-6-(5'-phosphoribosylamino)uracil + Ammonia (R03459, EC 3.5.4.26). Catalysed by diaminohydroxyphosphoribosylaminopyrimidine deaminase / 5-amino-6-(5-phosphoribosylamino)uracil reductase: SELMODRAFT_102410, SELMODRAFT_106737, SELMODRAFT_169709, SELMODRAFT_171495, SELMODRAFT_413953.
3) 5-Amino-6-(5'-phosphoribosylamino)uracil <=> 5-Amino-6-(5'-phospho-D-ribitylamino)uracil. 5-Amino-6-(5'-phospho-D-ribitylamino)uracil + NADP+ <=> 5-Amino-6-(5'-phosphoribosylamino)uracil + NADPH + H+ (R03458, EC 1.1.1.193). Catalysed by diaminohydroxyphosphoribosylaminopyrimidine deaminase / 5-amino-6-(5-phosphoribosylamino)uracil reductase: SELMODRAFT_102410, SELMODRAFT_106737, SELMODRAFT_169709, SELMODRAFT_171495, SELMODRAFT_413953.
4) 5-Amino-6-(5'-phospho-D-ribitylamino)uracil <=> 5-Amino-6-(1-D-ribitylamino)uracil. 5-Amino-6-(5'-phospho-D-ribitylamino)uracil + H2O <=> 5-Amino-6-(1-D-ribitylamino)uracil + Orthophosphate (R07280, EC 3.1.3.104). Catalysed by FMN hydrolase / 5-amino-6-(5-phospho-D-ribitylamino)uracil phosphatase: SELMODRAFT_112604, SELMODRAFT_78116; 5-amino-6-(5-phospho-D-ribitylamino)uracil phosphatase: SELMODRAFT_13935.
5) New starting compound: D-Ribulose 5-phosphate <=> L-3,4-Dihydroxybutan-2-one 4-phosphate. D-Ribulose 5-phosphate <=> L-3,4-Dihydroxybutan-2-one 4-phosphate + Formate (R07281, EC 4.1.99.12). Catalysed by 3,4-dihydroxy 2-butanone 4-phosphate synthase / GTP cyclohydrolase II: SELMODRAFT_163744, SELMODRAFT_169117, SELMODRAFT_77333, SELMODRAFT_95163.
6) 5-Amino-6-(1-D-ribitylamino)uracil + L-3,4-Dihydroxybutan-2-one 4-phosphate <=> 6,7-Dimethyl-8-(D-ribityl)lumazine. 5-Amino-6-(1-D-ribitylamino)uracil + L-3,4-Dihydroxybutan-2-one 4-phosphate <=> 6,7-Dimethyl-8-(D-ribityl)lumazine + 2 H2O + Orthophosphate (R04457, EC 2.5.1.78). Catalysed by 6,7-dimethyl-8-ribityllumazine synthase: SELMODRAFT_154058, SELMODRAFT_236176.
7) 6,7-Dimethyl-8-(D-ribityl)lumazine <=> Riboflavin. 2 6,7-Dimethyl-8-(D-ribityl)lumazine <=> Riboflavin + 5-Amino-6-(1-D-ribitylamino)uracil (R00066, EC 2.5.1.9). Catalysed by riboflavin synthase: SELMODRAFT_96865, SELMODRAFT_97172.
8) Riboflavin <=> FMN. ATP + Riboflavin <=> ADP + FMN (R00549, EC 2.7.1.26). Catalysed by riboflavin kinase / FMN hydrolase: SELMODRAFT_105011, SELMODRAFT_125384, SELMODRAFT_233432.
9) FMN <=> FAD. ATP + FMN <=> Diphosphate + FAD (R00161, EC 2.7.7.2). Catalysed by FAD synthetase: SELMODRAFT_56432, SELMODRAFT_56433.

Reaction sequence 19 (genes listed for only part of it):
1) L-Methionine <=> S-Adenosyl-L-methionine. Orthophosphate + Diphosphate + S-Adenosyl-L-methionine <=> ATP + L-Methionine + H2O (R00177, EC 2.5.1.6). Catalysed by S-adenosylmethionine synthetase: SELMODRAFT_139062, SELMODRAFT_155092, SELMODRAFT_164791, SELMODRAFT_168213, SELMODRAFT_267476.
2) S-Adenosyl-L-methionine <=> S-Adenosylmethioninamine. S-Adenosyl-L-methionine + H+ <=> S-Adenosylmethioninamine + CO2 (R00178, EC 4.1.1.50). Catalysed by S-adenosylmethionine decarboxylase: SELMODRAFT_100475, SELMODRAFT_106449, SELMODRAFT_118443, SELMODRAFT_134821, SELMODRAFT_14106, SELMODRAFT_14131.
3) S-Adenosylmethioninamine <=> 5'-Methylthioadenosine. S-Adenosylmethioninamine + Putrescine <=> 5'-Methylthioadenosine + Spermidine (R01920, EC 2.5.1.16). Catalysed by spermidine synthase: SELMODRAFT_149426, SELMODRAFT_227474, SELMODRAFT_271631, SELMODRAFT_449034.
4) 5'-Methylthioadenosine <=> 5-Methylthio-D-ribose. 5'-Methylthioadenosine + H2O <=> Adenine + 5-Methylthio-D-ribose (R01401, EC 3.2.2.16). Catalysed by 5'-methylthioadenosine nucleosidase: SELMODRAFT_268876, SELMODRAFT_98535.
5) 5-Methylthio-D-ribose <=> S-Methyl-5-thio-D-ribose 1-phosphate. ATP + 5-Methylthio-D-ribose <=> ADP + S-Methyl-5-thio-D-ribose 1-phosphate (R04143, EC 2.7.1.100). Catalysed by 5-methylthioribose kinase: SELMODRAFT_135206, SELMODRAFT_88229.
6) S-Methyl-5-thio-D-ribose 1-phosphate <=> S-Methyl-5-thio-D-ribulose 1-phosphate (R04420, EC 5.3.1.23). Catalysed by methylthioribose-1-phosphate isomerase: SELMODRAFT_135203, SELMODRAFT_87975.
7) S-Methyl-5-thio-D-ribulose 1-phosphate <=> 2,3-Diketo-5-methylthiopentyl-1-phosphate. S-Methyl-5-thio-D-ribulose 1-phosphate <=> 2,3-Diketo-5-methylthiopentyl-1-phosphate + H2O (R07392, EC 4.2.1.109). Catalysed by methylthioribulose 1-phosphate dehydratase / enolase-phosphatase E1: SELMODRAFT_187281, SELMODRAFT_266773, SELMODRAFT_416499.
8) 2,3-Diketo-5-methylthiopentyl-1-phosphate <=> 2-Hydroxy-3-keto-5-methylthiopentenyl-1-phosphate. Reaction R07393. No gene is listed for this step.
9) 2-Hydroxy-3-keto-5-methylthiopentenyl-1-phosphate <=> 1,2-Dihydroxy-5-(methylthio)pent-1-en-3-one. Reaction R07394. No gene is listed for this step.
* Alternative to steps 8-9: 2,3-Diketo-5-methylthiopentyl-1-phosphate <=> 1,2-Dihydroxy-5-(methylthio)pent-1-en-3-one. 2,3-Diketo-5-methylthiopentyl-1-phosphate + H2O <=> 1,2-Dihydroxy-5-(methylthio)pent-1-en-3-one + Orthophosphate (R07395, EC 3.1.3.77). Catalysed by enolase-phosphatase E1: SELMODRAFT_413766; methylthioribulose 1-phosphate dehydratase / enolase-phosphatase E1: SELMODRAFT_187281, SELMODRAFT_266773, SELMODRAFT_416499.
10) 1,2-Dihydroxy-5-(methylthio)pent-1-en-3-one <=> 4-Methylthio-2-oxobutanoic acid. 1,2-Dihydroxy-5-(methylthio)pent-1-en-3-one + Oxygen <=> 4-Methylthio-2-oxobutanoic acid + Formate (R07364, EC 1.13.11.54). Catalysed by 1,2-dihydroxy-3-keto-5-methylthiopentene dioxygenase: SELMODRAFT_155763, SELMODRAFT_230764, SELMODRAFT_26991, SELMODRAFT_270238, SELMODRAFT_37302, SELMODRAFT_407059, SELMODRAFT_410270, SELMODRAFT_416854, SELMODRAFT_420209, SELMODRAFT_421510, SELMODRAFT_425664, SELMODRAFT_445420, SELMODRAFT_6160, SELMODRAFT_75543, SELMODRAFT_85507.
11) 4-Methylthio-2-oxobutanoic acid => L-Methionine. L-Glutamine + 4-Methylthio-2-oxobutanoic acid <=> 2-Oxoglutaramate + L-Methionine (R12507, EC 2.6.1.117). Catalysed by L-glutamine---4-(methylsulfanyl)-2-oxobutanoate aminotransferase: SELMODRAFT_161313, SELMODRAFT_422162.

The pathway described above: Metabolic pathways - Selaginella moellendorffii
KEGG pathway smo01100
